Alanine, aspartate and glutamate metabolism in Lactobacillus iners
Subsystem of Lactobacillus iners LactinV 01V1-a (Tjmoutinho/Lactobacillus), a genome-scale metabolic model of Lactobacillus iners. It holds 5 reactions and 6 genes.
The model file names no subsystems; reactions are grouped by the subsystem or pathway that their identifiers have in BiGG, VMH, KEGG or MetaCyc, so a group may be only a fragment of its pathway.

- H2O + N-Acetyl-L-aspartate <-> Acetate + L-Aspartate in the cytosol. N-Acetyl-L-aspartate amidohydrolase (EC 3.5.1.15), encoded by 879297_._3_._peg_._810 or 879297_._3_._peg_._811.
- H2O + ATP + L-Aspartate + L-Glutamine -> PPi + AMP + L-Glutamate + 2 H+ + L-Asparagine in the cytosol. L-aspartate:L-glutamine amido-ligase (AMP-forming) (EC 6.3.5.4), encoded by 879297_._3_._peg_._1123.
- ATP + NH3 + L-Glutamate -> ADP + Phosphate + L-Glutamine + H+ in the cytosol. L-Glutamate:ammonia ligase (ADP-forming) (EC 6.3.1.2), encoded by 879297_._3_._peg_._180.
- ATP + NH3 + L-Aspartate -> PPi + AMP + 2 H+ + L-Asparagine in the cytosol. L-Aspartate:ammonia ligase (AMP-forming) (EC 6.3.1.1, 6.3.5.4), encoded by 879297_._3_._peg_._771.
- H2O + 2 ATP + CO2 + NH3 <-> 2 ADP + Phosphate + 3 H+ + Carbamoylphosphate in the cytosol. Carbon-dioxide:ammonia ligase (ADP-forming,carbamate-phosphorylating) (EC 6.3.4.16, 6.3.4.16-), encoded by 879297_._3_._peg_._553.